One subsystem of Gut microbiome atlas model msp_1475, a genome-scale metabolic model of Bacteroidales bacterium M1 (metagenomic species pangenome msp_1475): 6 reactions.
The model file names no subsystems; reactions are grouped by the subsystem or pathway that their identifiers have in BiGG, VMH, KEGG or MetaCyc, so a group may be only a fragment of its pathway.

- GDP-mannose <=> GDP-L-galactose in the cytosol. GDPmannose 3,5-epimerase (EC 5.1.3.18), no gene assigned.
- GDP-L-gulose <=> GDP-L-galactose in the cytosol. rxn07488 (EC 5.1.3.-), no gene assigned.
- L-Ascorbate + H+ + Protein N-pros-phosphohistidine => Protein histidine + L-Ascorbate 6-phosphate in the cytosol. rxn07486 (EC 2.7.1.69), no gene assigned.
- GDP-mannose <=> GDP-L-gulose in the cytosol. rxn07487 (EC 5.1.3.18), no gene assigned.
- H2O + L-Galactose 1-phosphate => Phosphate + H+ + L-Galactose in the cytosol. rxn07489 (EC 3.1.3.-), no gene assigned.
- NAD + L-Galactose <=> NADH + H+ + L-Galactono-1,4-lactone in the cytosol. rxn07490 (EC 1.1.1.122), no gene assigned.

Subsystem: Ascorbate and aldarate metabolism